Reactions with no subsystem in Saccharomyces cerevisiae S288C (part 109 of 128)
Subsystem of modelSCE_Inulinase (edkerk/pcSecYeastSpecies), a genome-scale metabolic model of Saccharomyces cerevisiae S288C. It holds 21267 reactions and 874 genes.

- 2106 H2O + 1053 ATP + 1053 GTP + 17 Ala-tRNA(Ala) + 23 Arg-tRNA(Arg) + 31 Asn-tRNA(Asn) + 27 Asp-tRNA(Asp) + 14 Cys-tRNA(Cys) + 21 Gln-tRNA(Gln) + 37 Glu-tRNA(Glu) + 27 Gly-tRNA(Gly) + 17 His-tRNA(His) + 36 Ile-tRNA(Ile) + 51 Leu-tRNA(Leu) + 37 Lys-tRNA(Lys) + 13 Met-tRNA(Met) + 30 Phe-tRNA(Phe) + 27 Pro-tRNA(Pro) + 34 Ser-tRNA(Ser) + 23 Thr-tRNA(Thr) + 9 Trp-tRNA(Trp) + 23 Tyr-tRNA(Tyr) + 29 Val-tRNA(Val) → 2106 H+ + 2106 phosphate + 1053 ADP + 1053 GDP + 17 tRNA(Ala) + 23 tRNA(Arg) + 31 tRNA(Asn) + 27 tRNA(Asp) + 14 tRNA(Cys) + 21 tRNA(Gln) + 37 tRNA(Glu) + 27 tRNA(Gly) + 17 tRNA(His) + 36 tRNA(Ile) + 51 tRNA(Leu) + 37 tRNA(Lys) + 13 tRNA(Met) + 30 tRNA(Phe) + 27 tRNA(Pro) + 34 tRNA(Ser) + 23 tRNA(Thr) + 9 tRNA(Trp) + 23 tRNA(Tyr) + 29 tRNA(Val) + YOR377W_peptide in the cytoplasm. r_YOR377W_peptide_translation, no gene assigned.
- 2850 H2O + 1425 ATP + 1425 GTP + 54 Ala-tRNA(Ala) + 24 Arg-tRNA(Arg) + 26 Asn-tRNA(Asn) + 27 Asp-tRNA(Asp) + 15 Cys-tRNA(Cys) + 18 Gln-tRNA(Gln) + 37 Glu-tRNA(Glu) + 50 Gly-tRNA(Gly) + 18 His-tRNA(His) + 45 Ile-tRNA(Ile) + 73 Leu-tRNA(Leu) + 37 Lys-tRNA(Lys) + 18 Met-tRNA(Met) + 43 Phe-tRNA(Phe) + 27 Pro-tRNA(Pro) + 44 Ser-tRNA(Ser) + 38 Thr-tRNA(Thr) + 12 Trp-tRNA(Trp) + 51 Tyr-tRNA(Tyr) + 55 Val-tRNA(Val) → 2850 H+ + 2850 phosphate + 1425 ADP + 1425 GDP + 54 tRNA(Ala) + 24 tRNA(Arg) + 26 tRNA(Asn) + 27 tRNA(Asp) + 15 tRNA(Cys) + 18 tRNA(Gln) + 37 tRNA(Glu) + 50 tRNA(Gly) + 18 tRNA(His) + 45 tRNA(Ile) + 73 tRNA(Leu) + 37 tRNA(Lys) + 18 tRNA(Met) + 43 tRNA(Phe) + 27 tRNA(Pro) + 44 tRNA(Ser) + 38 tRNA(Thr) + 12 tRNA(Trp) + 51 tRNA(Tyr) + 55 tRNA(Val) + YOR381W_peptide in the cytoplasm. r_YOR381W_peptide_translation, no gene assigned.
- 2782 H2O + 1391 ATP + 1391 GTP + 45 Ala-tRNA(Ala) + 34 Arg-tRNA(Arg) + 22 Asn-tRNA(Asn) + 28 Asp-tRNA(Asp) + 12 Cys-tRNA(Cys) + 12 Gln-tRNA(Gln) + 43 Glu-tRNA(Glu) + 44 Gly-tRNA(Gly) + 24 His-tRNA(His) + 50 Ile-tRNA(Ile) + 75 Leu-tRNA(Leu) + 48 Lys-tRNA(Lys) + 16 Met-tRNA(Met) + 44 Phe-tRNA(Phe) + 18 Pro-tRNA(Pro) + 42 Ser-tRNA(Ser) + 36 Thr-tRNA(Thr) + 21 Trp-tRNA(Trp) + 34 Tyr-tRNA(Tyr) + 47 Val-tRNA(Val) → 2782 H+ + 2782 phosphate + 1391 ADP + 1391 GDP + 45 tRNA(Ala) + 34 tRNA(Arg) + 22 tRNA(Asn) + 28 tRNA(Asp) + 12 tRNA(Cys) + 12 tRNA(Gln) + 43 tRNA(Glu) + 44 tRNA(Gly) + 24 tRNA(His) + 50 tRNA(Ile) + 75 tRNA(Leu) + 48 tRNA(Lys) + 16 tRNA(Met) + 44 tRNA(Phe) + 18 tRNA(Pro) + 42 tRNA(Ser) + 36 tRNA(Thr) + 21 tRNA(Trp) + 34 tRNA(Tyr) + 47 tRNA(Val) + YOR384W_peptide in the cytoplasm. r_YOR384W_peptide_translation, no gene assigned.
- 1510 H2O + 755 ATP + 755 GTP + 32 Ala-tRNA(Ala) + 18 Arg-tRNA(Arg) + 22 Asn-tRNA(Asn) + 24 Asp-tRNA(Asp) + 4 Cys-tRNA(Cys) + 13 Gln-tRNA(Gln) + 28 Glu-tRNA(Glu) + 30 Gly-tRNA(Gly) + 9 His-tRNA(His) + 25 Ile-tRNA(Ile) + 29 Leu-tRNA(Leu) + 29 Lys-tRNA(Lys) + 7 Met-tRNA(Met) + 8 Phe-tRNA(Phe) + 12 Pro-tRNA(Pro) + 17 Ser-tRNA(Ser) + 18 Thr-tRNA(Thr) + 3 Trp-tRNA(Trp) + 16 Tyr-tRNA(Tyr) + 33 Val-tRNA(Val) → 1510 H+ + 1510 phosphate + 755 ADP + 755 GDP + 32 tRNA(Ala) + 18 tRNA(Arg) + 22 tRNA(Asn) + 24 tRNA(Asp) + 4 tRNA(Cys) + 13 tRNA(Gln) + 28 tRNA(Glu) + 30 tRNA(Gly) + 9 tRNA(His) + 25 tRNA(Ile) + 29 tRNA(Leu) + 29 tRNA(Lys) + 7 tRNA(Met) + 8 tRNA(Phe) + 12 tRNA(Pro) + 17 tRNA(Ser) + 18 tRNA(Thr) + 3 tRNA(Trp) + 16 tRNA(Tyr) + 33 tRNA(Val) + YOR388C_peptide in the cytoplasm. r_YOR388C_peptide_translation, no gene assigned.
- 954 H2O + 477 ATP + 477 GTP + 23 Ala-tRNA(Ala) + 8 Arg-tRNA(Arg) + 12 Asn-tRNA(Asn) + 15 Asp-tRNA(Asp) + Cys-tRNA(Cys) + Gln-tRNA(Gln) + 12 Glu-tRNA(Glu) + 22 Gly-tRNA(Gly) + 6 His-tRNA(His) + 18 Ile-tRNA(Ile) + 18 Leu-tRNA(Leu) + 19 Lys-tRNA(Lys) + 3 Met-tRNA(Met) + 15 Phe-tRNA(Phe) + 9 Pro-tRNA(Pro) + 15 Ser-tRNA(Ser) + 16 Thr-tRNA(Thr) + 2 Trp-tRNA(Trp) + 10 Tyr-tRNA(Tyr) + 13 Val-tRNA(Val) → 954 H+ + 954 phosphate + 477 ADP + 477 GDP + 23 tRNA(Ala) + 8 tRNA(Arg) + 12 tRNA(Asn) + 15 tRNA(Asp) + tRNA(Cys) + tRNA(Gln) + 12 tRNA(Glu) + 22 tRNA(Gly) + 6 tRNA(His) + 18 tRNA(Ile) + 18 tRNA(Leu) + 19 tRNA(Lys) + 3 tRNA(Met) + 15 tRNA(Phe) + 9 tRNA(Pro) + 15 tRNA(Ser) + 16 tRNA(Thr) + 2 tRNA(Trp) + 10 tRNA(Tyr) + 13 tRNA(Val) + YOR391C_peptide in the cytoplasm. r_YOR391C_peptide_translation, no gene assigned.
- 1754 H2O + 877 ATP + 877 GTP + 46 Ala-tRNA(Ala) + 17 Arg-tRNA(Arg) + 21 Asn-tRNA(Asn) + 26 Asp-tRNA(Asp) + 7 Cys-tRNA(Cys) + 11 Gln-tRNA(Gln) + 32 Glu-tRNA(Glu) + 38 Gly-tRNA(Gly) + 10 His-tRNA(His) + 33 Ile-tRNA(Ile) + 37 Leu-tRNA(Leu) + 25 Lys-tRNA(Lys) + 9 Met-tRNA(Met) + 12 Phe-tRNA(Phe) + 16 Pro-tRNA(Pro) + 32 Ser-tRNA(Ser) + 19 Thr-tRNA(Thr) + 5 Trp-tRNA(Trp) + 14 Tyr-tRNA(Tyr) + 28 Val-tRNA(Val) → 1754 H+ + 1754 phosphate + 877 ADP + 877 GDP + 46 tRNA(Ala) + 17 tRNA(Arg) + 21 tRNA(Asn) + 26 tRNA(Asp) + 7 tRNA(Cys) + 11 tRNA(Gln) + 32 tRNA(Glu) + 38 tRNA(Gly) + 10 tRNA(His) + 33 tRNA(Ile) + 37 tRNA(Leu) + 25 tRNA(Lys) + 9 tRNA(Met) + 12 tRNA(Phe) + 16 tRNA(Pro) + 32 tRNA(Ser) + 19 tRNA(Thr) + 5 tRNA(Trp) + 14 tRNA(Tyr) + 28 tRNA(Val) + YOR393W_peptide in the cytoplasm. r_YOR393W_peptide_translation, no gene assigned.
- 1434 H2O + 717 ATP + 717 GTP + 22 Ala-tRNA(Ala) + 11 Arg-tRNA(Arg) + 12 Asn-tRNA(Asn) + 26 Asp-tRNA(Asp) + 7 Cys-tRNA(Cys) + 15 Gln-tRNA(Gln) + 27 Glu-tRNA(Glu) + 21 Gly-tRNA(Gly) + 12 His-tRNA(His) + 16 Ile-tRNA(Ile) + 34 Leu-tRNA(Leu) + 30 Lys-tRNA(Lys) + 6 Met-tRNA(Met) + 19 Phe-tRNA(Phe) + 20 Pro-tRNA(Pro) + 29 Ser-tRNA(Ser) + 14 Thr-tRNA(Thr) + 3 Trp-tRNA(Trp) + 9 Tyr-tRNA(Tyr) + 25 Val-tRNA(Val) → 1434 H+ + 1434 phosphate + 717 ADP + 717 GDP + 22 tRNA(Ala) + 11 tRNA(Arg) + 12 tRNA(Asn) + 26 tRNA(Asp) + 7 tRNA(Cys) + 15 tRNA(Gln) + 27 tRNA(Glu) + 21 tRNA(Gly) + 12 tRNA(His) + 16 tRNA(Ile) + 34 tRNA(Leu) + 30 tRNA(Lys) + 6 tRNA(Met) + 19 tRNA(Phe) + 20 tRNA(Pro) + 29 tRNA(Ser) + 14 tRNA(Thr) + 3 tRNA(Trp) + 9 tRNA(Tyr) + 25 tRNA(Val) + YPL015C_peptide in the cytoplasm. r_YPL015C_peptide_translation, no gene assigned.
- 2634 H2O + 1317 ATP + 1317 GTP + 46 Ala-tRNA(Ala) + 32 Arg-tRNA(Arg) + 24 Asn-tRNA(Asn) + 42 Asp-tRNA(Asp) + 6 Cys-tRNA(Cys) + 20 Gln-tRNA(Gln) + 52 Glu-tRNA(Glu) + 43 Gly-tRNA(Gly) + 17 His-tRNA(His) + 49 Ile-tRNA(Ile) + 64 Leu-tRNA(Leu) + 37 Lys-tRNA(Lys) + 11 Met-tRNA(Met) + 30 Phe-tRNA(Phe) + 33 Pro-tRNA(Pro) + 54 Ser-tRNA(Ser) + 36 Thr-tRNA(Thr) + 12 Trp-tRNA(Trp) + 22 Tyr-tRNA(Tyr) + 28 Val-tRNA(Val) → 2634 H+ + 2634 phosphate + 1317 ADP + 1317 GDP + 46 tRNA(Ala) + 32 tRNA(Arg) + 24 tRNA(Asn) + 42 tRNA(Asp) + 6 tRNA(Cys) + 20 tRNA(Gln) + 52 tRNA(Glu) + 43 tRNA(Gly) + 17 tRNA(His) + 49 tRNA(Ile) + 64 tRNA(Leu) + 37 tRNA(Lys) + 11 tRNA(Met) + 30 tRNA(Phe) + 33 tRNA(Pro) + 54 tRNA(Ser) + 36 tRNA(Thr) + 12 tRNA(Trp) + 22 tRNA(Tyr) + 28 tRNA(Val) + YPL023C_peptide in the cytoplasm. r_YPL023C_peptide_translation, no gene assigned.
- 1598 H2O + 799 ATP + 799 GTP + 53 Ala-tRNA(Ala) + 11 Arg-tRNA(Arg) + 19 Asn-tRNA(Asn) + 19 Asp-tRNA(Asp) + 6 Cys-tRNA(Cys) + 16 Gln-tRNA(Gln) + 22 Glu-tRNA(Glu) + 38 Gly-tRNA(Gly) + 6 His-tRNA(His) + 25 Ile-tRNA(Ile) + 29 Leu-tRNA(Leu) + 30 Lys-tRNA(Lys) + 6 Met-tRNA(Met) + 12 Phe-tRNA(Phe) + 15 Pro-tRNA(Pro) + 27 Ser-tRNA(Ser) + 16 Thr-tRNA(Thr) + 3 Trp-tRNA(Trp) + 7 Tyr-tRNA(Tyr) + 39 Val-tRNA(Val) → 1598 H+ + 1598 phosphate + 799 ADP + 799 GDP + 53 tRNA(Ala) + 11 tRNA(Arg) + 19 tRNA(Asn) + 19 tRNA(Asp) + 6 tRNA(Cys) + 16 tRNA(Gln) + 22 tRNA(Glu) + 38 tRNA(Gly) + 6 tRNA(His) + 25 tRNA(Ile) + 29 tRNA(Leu) + 30 tRNA(Lys) + 6 tRNA(Met) + 12 tRNA(Phe) + 15 tRNA(Pro) + 27 tRNA(Ser) + 16 tRNA(Thr) + 3 tRNA(Trp) + 7 tRNA(Tyr) + 39 tRNA(Val) + YPL028W_peptide in the cytoplasm. r_YPL028W_peptide_translation, no gene assigned.
- 3794 H2O + 1897 ATP + 1897 GTP + 103 Ala-tRNA(Ala) + 34 Arg-tRNA(Arg) + 31 Asn-tRNA(Asn) + 53 Asp-tRNA(Asp) + 9 Cys-tRNA(Cys) + 26 Gln-tRNA(Gln) + 61 Glu-tRNA(Glu) + 76 Gly-tRNA(Gly) + 13 His-tRNA(His) + 69 Ile-tRNA(Ile) + 89 Leu-tRNA(Leu) + 46 Lys-tRNA(Lys) + 23 Met-tRNA(Met) + 37 Phe-tRNA(Phe) + 34 Pro-tRNA(Pro) + 71 Ser-tRNA(Ser) + 56 Thr-tRNA(Thr) + 15 Trp-tRNA(Trp) + 23 Tyr-tRNA(Tyr) + 79 Val-tRNA(Val) → 3794 H+ + 3794 phosphate + 1897 ADP + 1897 GDP + 103 tRNA(Ala) + 34 tRNA(Arg) + 31 tRNA(Asn) + 53 tRNA(Asp) + 9 tRNA(Cys) + 26 tRNA(Gln) + 61 tRNA(Glu) + 76 tRNA(Gly) + 13 tRNA(His) + 69 tRNA(Ile) + 89 tRNA(Leu) + 46 tRNA(Lys) + 23 tRNA(Met) + 37 tRNA(Phe) + 34 tRNA(Pro) + 71 tRNA(Ser) + 56 tRNA(Thr) + 15 tRNA(Trp) + 23 tRNA(Tyr) + 79 tRNA(Val) + YPL036W_peptide in the cytoplasm. r_YPL036W_peptide_translation, no gene assigned.
- 4014 H2O + 2007 ATP + 2007 GTP + 42 Ala-tRNA(Ala) + 46 Arg-tRNA(Arg) + 51 Asn-tRNA(Asn) + 52 Asp-tRNA(Asp) + 14 Cys-tRNA(Cys) + 49 Gln-tRNA(Gln) + 67 Glu-tRNA(Glu) + 47 Gly-tRNA(Gly) + 34 His-tRNA(His) + 72 Ile-tRNA(Ile) + 119 Leu-tRNA(Leu) + 79 Lys-tRNA(Lys) + 16 Met-tRNA(Met) + 38 Phe-tRNA(Phe) + 41 Pro-tRNA(Pro) + 79 Ser-tRNA(Ser) + 52 Thr-tRNA(Thr) + 18 Trp-tRNA(Trp) + 42 Tyr-tRNA(Tyr) + 45 Val-tRNA(Val) → 4014 H+ + 4014 phosphate + 2007 ADP + 2007 GDP + 42 tRNA(Ala) + 46 tRNA(Arg) + 51 tRNA(Asn) + 52 tRNA(Asp) + 14 tRNA(Cys) + 49 tRNA(Gln) + 67 tRNA(Glu) + 47 tRNA(Gly) + 34 tRNA(His) + 72 tRNA(Ile) + 119 tRNA(Leu) + 79 tRNA(Lys) + 16 tRNA(Met) + 38 tRNA(Phe) + 41 tRNA(Pro) + 79 tRNA(Ser) + 52 tRNA(Thr) + 18 tRNA(Trp) + 42 tRNA(Tyr) + 45 tRNA(Val) + YPL040C_peptide in the cytoplasm. r_YPL040C_peptide_translation, no gene assigned.
- 1790 H2O + 895 ATP + 895 GTP + 23 Ala-tRNA(Ala) + 17 Arg-tRNA(Arg) + 28 Asn-tRNA(Asn) + 31 Asp-tRNA(Asp) + 7 Cys-tRNA(Cys) + 17 Gln-tRNA(Gln) + 34 Glu-tRNA(Glu) + 23 Gly-tRNA(Gly) + 9 His-tRNA(His) + 36 Ile-tRNA(Ile) + 27 Leu-tRNA(Leu) + 35 Lys-tRNA(Lys) + 13 Met-tRNA(Met) + 34 Phe-tRNA(Phe) + 20 Pro-tRNA(Pro) + 30 Ser-tRNA(Ser) + 15 Thr-tRNA(Thr) + 12 Trp-tRNA(Trp) + 18 Tyr-tRNA(Tyr) + 18 Val-tRNA(Val) → 1790 H+ + 1790 phosphate + 895 ADP + 895 GDP + 23 tRNA(Ala) + 17 tRNA(Arg) + 28 tRNA(Asn) + 31 tRNA(Asp) + 7 tRNA(Cys) + 17 tRNA(Gln) + 34 tRNA(Glu) + 23 tRNA(Gly) + 9 tRNA(His) + 36 tRNA(Ile) + 27 tRNA(Leu) + 35 tRNA(Lys) + 13 tRNA(Met) + 34 tRNA(Phe) + 20 tRNA(Pro) + 30 tRNA(Ser) + 15 tRNA(Thr) + 12 tRNA(Trp) + 18 tRNA(Tyr) + 18 tRNA(Val) + YPL053C_peptide in the cytoplasm. r_YPL053C_peptide_translation, no gene assigned.
- 1534 H2O + 767 ATP + 767 GTP + 15 Ala-tRNA(Ala) + 16 Arg-tRNA(Arg) + 16 Asn-tRNA(Asn) + 25 Asp-tRNA(Asp) + 7 Cys-tRNA(Cys) + 7 Gln-tRNA(Gln) + 16 Glu-tRNA(Glu) + 15 Gly-tRNA(Gly) + 9 His-tRNA(His) + 28 Ile-tRNA(Ile) + 49 Leu-tRNA(Leu) + 36 Lys-tRNA(Lys) + 8 Met-tRNA(Met) + 22 Phe-tRNA(Phe) + 18 Pro-tRNA(Pro) + 30 Ser-tRNA(Ser) + 20 Thr-tRNA(Thr) + 9 Trp-tRNA(Trp) + 24 Tyr-tRNA(Tyr) + 13 Val-tRNA(Val) → 1534 H+ + 1534 phosphate + 767 ADP + 767 GDP + 15 tRNA(Ala) + 16 tRNA(Arg) + 16 tRNA(Asn) + 25 tRNA(Asp) + 7 tRNA(Cys) + 7 tRNA(Gln) + 16 tRNA(Glu) + 15 tRNA(Gly) + 9 tRNA(His) + 28 tRNA(Ile) + 49 tRNA(Leu) + 36 tRNA(Lys) + 8 tRNA(Met) + 22 tRNA(Phe) + 18 tRNA(Pro) + 30 tRNA(Ser) + 20 tRNA(Thr) + 9 tRNA(Trp) + 24 tRNA(Tyr) + 13 tRNA(Val) + YPL057C_peptide in the cytoplasm. r_YPL057C_peptide_translation, no gene assigned.
- 606 H2O + 303 ATP + 303 GTP + 12 Ala-tRNA(Ala) + 9 Arg-tRNA(Arg) + 5 Asn-tRNA(Asn) + 6 Asp-tRNA(Asp) + 2 Cys-tRNA(Cys) + 4 Gln-tRNA(Gln) + 18 Glu-tRNA(Glu) + 9 Gly-tRNA(Gly) + 10 Ile-tRNA(Ile) + 15 Leu-tRNA(Leu) + 9 Lys-tRNA(Lys) + 5 Met-tRNA(Met) + 9 Phe-tRNA(Phe) + 11 Pro-tRNA(Pro) + 8 Ser-tRNA(Ser) + 7 Thr-tRNA(Thr) + Trp-tRNA(Trp) + 4 Tyr-tRNA(Tyr) + 7 Val-tRNA(Val) → 606 H+ + 606 phosphate + 303 ADP + 303 GDP + 12 tRNA(Ala) + 9 tRNA(Arg) + 5 tRNA(Asn) + 6 tRNA(Asp) + 2 tRNA(Cys) + 4 tRNA(Gln) + 18 tRNA(Glu) + 9 tRNA(Gly) + 10 tRNA(Ile) + 15 tRNA(Leu) + 9 tRNA(Lys) + 5 tRNA(Met) + 9 tRNA(Phe) + 11 tRNA(Pro) + 8 tRNA(Ser) + 7 tRNA(Thr) + tRNA(Trp) + 4 tRNA(Tyr) + 7 tRNA(Val) + YPL059W_peptide in the cytoplasm. r_YPL059W_peptide_translation, no gene assigned.
- 1658 H2O + 829 ATP + 829 GTP + 16 Ala-tRNA(Ala) + 24 Arg-tRNA(Arg) + 21 Asn-tRNA(Asn) + 27 Asp-tRNA(Asp) + 3 Cys-tRNA(Cys) + 11 Gln-tRNA(Gln) + 24 Glu-tRNA(Glu) + 19 Gly-tRNA(Gly) + 8 His-tRNA(His) + 32 Ile-tRNA(Ile) + 66 Leu-tRNA(Leu) + 32 Lys-tRNA(Lys) + 16 Met-tRNA(Met) + 14 Phe-tRNA(Phe) + 10 Pro-tRNA(Pro) + 36 Ser-tRNA(Ser) + 22 Thr-tRNA(Thr) + Trp-tRNA(Trp) + 12 Tyr-tRNA(Tyr) + 20 Val-tRNA(Val) → 1658 H+ + 1658 phosphate + 829 ADP + 829 GDP + 16 tRNA(Ala) + 24 tRNA(Arg) + 21 tRNA(Asn) + 27 tRNA(Asp) + 3 tRNA(Cys) + 11 tRNA(Gln) + 24 tRNA(Glu) + 19 tRNA(Gly) + 8 tRNA(His) + 32 tRNA(Ile) + 66 tRNA(Leu) + 32 tRNA(Lys) + 16 tRNA(Met) + 14 tRNA(Phe) + 10 tRNA(Pro) + 36 tRNA(Ser) + 22 tRNA(Thr) + tRNA(Trp) + 12 tRNA(Tyr) + 20 tRNA(Val) + YPL060W_peptide in the cytoplasm. r_YPL060W_peptide_translation, no gene assigned.
- 2006 H2O + 1003 ATP + 1003 GTP + 44 Ala-tRNA(Ala) + 17 Arg-tRNA(Arg) + 27 Asn-tRNA(Asn) + 27 Asp-tRNA(Asp) + 7 Cys-tRNA(Cys) + 11 Gln-tRNA(Gln) + 36 Glu-tRNA(Glu) + 45 Gly-tRNA(Gly) + 4 His-tRNA(His) + 35 Ile-tRNA(Ile) + 38 Leu-tRNA(Leu) + 37 Lys-tRNA(Lys) + 12 Met-tRNA(Met) + 21 Phe-tRNA(Phe) + 21 Pro-tRNA(Pro) + 24 Ser-tRNA(Ser) + 37 Thr-tRNA(Thr) + 4 Trp-tRNA(Trp) + 16 Tyr-tRNA(Tyr) + 38 Val-tRNA(Val) → 2006 H+ + 2006 phosphate + 1003 ADP + 1003 GDP + 44 tRNA(Ala) + 17 tRNA(Arg) + 27 tRNA(Asn) + 27 tRNA(Asp) + 7 tRNA(Cys) + 11 tRNA(Gln) + 36 tRNA(Glu) + 45 tRNA(Gly) + 4 tRNA(His) + 35 tRNA(Ile) + 38 tRNA(Leu) + 37 tRNA(Lys) + 12 tRNA(Met) + 21 tRNA(Phe) + 21 tRNA(Pro) + 24 tRNA(Ser) + 37 tRNA(Thr) + 4 tRNA(Trp) + 16 tRNA(Tyr) + 38 tRNA(Val) + YPL061W_peptide in the cytoplasm. r_YPL061W_peptide_translation, no gene assigned.
- 1346 H2O + 673 ATP + 673 GTP + 11 Ala-tRNA(Ala) + 12 Arg-tRNA(Arg) + 29 Asn-tRNA(Asn) + 20 Asp-tRNA(Asp) + 15 Gln-tRNA(Gln) + 20 Glu-tRNA(Glu) + 12 Gly-tRNA(Gly) + 13 His-tRNA(His) + 33 Ile-tRNA(Ile) + 51 Leu-tRNA(Leu) + 18 Lys-tRNA(Lys) + 11 Met-tRNA(Met) + 13 Phe-tRNA(Phe) + 13 Pro-tRNA(Pro) + 22 Ser-tRNA(Ser) + 19 Thr-tRNA(Thr) + 2 Trp-tRNA(Trp) + 11 Tyr-tRNA(Tyr) + 11 Val-tRNA(Val) → 1346 H+ + 1346 phosphate + 673 ADP + 673 GDP + 11 tRNA(Ala) + 12 tRNA(Arg) + 29 tRNA(Asn) + 20 tRNA(Asp) + 15 tRNA(Gln) + 20 tRNA(Glu) + 12 tRNA(Gly) + 13 tRNA(His) + 33 tRNA(Ile) + 51 tRNA(Leu) + 18 tRNA(Lys) + 11 tRNA(Met) + 13 tRNA(Phe) + 13 tRNA(Pro) + 22 tRNA(Ser) + 19 tRNA(Thr) + 2 tRNA(Trp) + 11 tRNA(Tyr) + 11 tRNA(Val) + YPL069C_peptide in the cytoplasm. r_YPL069C_peptide_translation, no gene assigned.
- 1126 H2O + 563 ATP + 563 GTP + 12 Ala-tRNA(Ala) + 11 Arg-tRNA(Arg) + 11 Asn-tRNA(Asn) + 14 Asp-tRNA(Asp) + 2 Cys-tRNA(Cys) + 6 Gln-tRNA(Gln) + 4 Glu-tRNA(Glu) + 2 Gly-tRNA(Gly) + His-tRNA(His) + 33 Ile-tRNA(Ile) + 37 Leu-tRNA(Leu) + 16 Lys-tRNA(Lys) + 5 Met-tRNA(Met) + 19 Phe-tRNA(Phe) + 13 Pro-tRNA(Pro) + 32 Ser-tRNA(Ser) + 24 Thr-tRNA(Thr) + 9 Trp-tRNA(Trp) + 15 Tyr-tRNA(Tyr) + 15 Val-tRNA(Val) → 1126 H+ + 1126 phosphate + 563 ADP + 563 GDP + 12 tRNA(Ala) + 11 tRNA(Arg) + 11 tRNA(Asn) + 14 tRNA(Asp) + 2 tRNA(Cys) + 6 tRNA(Gln) + 4 tRNA(Glu) + 2 tRNA(Gly) + tRNA(His) + 33 tRNA(Ile) + 37 tRNA(Leu) + 16 tRNA(Lys) + 5 tRNA(Met) + 19 tRNA(Phe) + 13 tRNA(Pro) + 32 tRNA(Ser) + 24 tRNA(Thr) + 9 tRNA(Trp) + 15 tRNA(Tyr) + 15 tRNA(Val) + YPL076W_peptide in the cytoplasm. r_YPL076W_peptide_translation, no gene assigned.
- 982 H2O + 491 ATP + 491 GTP + 23 Ala-tRNA(Ala) + 11 Arg-tRNA(Arg) + 10 Asn-tRNA(Asn) + 9 Asp-tRNA(Asp) + Cys-tRNA(Cys) + 13 Gln-tRNA(Gln) + 18 Glu-tRNA(Glu) + 10 Gly-tRNA(Gly) + 2 His-tRNA(His) + 13 Ile-tRNA(Ile) + 27 Leu-tRNA(Leu) + 21 Lys-tRNA(Lys) + 7 Met-tRNA(Met) + 7 Phe-tRNA(Phe) + 6 Pro-tRNA(Pro) + 26 Ser-tRNA(Ser) + 11 Thr-tRNA(Thr) + Trp-tRNA(Trp) + 6 Tyr-tRNA(Tyr) + 23 Val-tRNA(Val) → 982 H+ + 982 phosphate + 491 ADP + 491 GDP + 23 tRNA(Ala) + 11 tRNA(Arg) + 10 tRNA(Asn) + 9 tRNA(Asp) + tRNA(Cys) + 13 tRNA(Gln) + 18 tRNA(Glu) + 10 tRNA(Gly) + 2 tRNA(His) + 13 tRNA(Ile) + 27 tRNA(Leu) + 21 tRNA(Lys) + 7 tRNA(Met) + 7 tRNA(Phe) + 6 tRNA(Pro) + 26 tRNA(Ser) + 11 tRNA(Thr) + tRNA(Trp) + 6 tRNA(Tyr) + 23 tRNA(Val) + YPL078C_peptide in the cytoplasm. r_YPL078C_peptide_translation, no gene assigned.
- 1274 H2O + 637 ATP + 637 GTP + 10 Ala-tRNA(Ala) + 10 Arg-tRNA(Arg) + 10 Asn-tRNA(Asn) + 8 Asp-tRNA(Asp) + 4 Cys-tRNA(Cys) + 9 Gln-tRNA(Gln) + 15 Glu-tRNA(Glu) + 19 Gly-tRNA(Gly) + 7 His-tRNA(His) + 33 Ile-tRNA(Ile) + 39 Leu-tRNA(Leu) + 12 Lys-tRNA(Lys) + 11 Met-tRNA(Met) + 19 Phe-tRNA(Phe) + 14 Pro-tRNA(Pro) + 19 Ser-tRNA(Ser) + 21 Thr-tRNA(Thr) + 15 Trp-tRNA(Trp) + 21 Tyr-tRNA(Tyr) + 22 Val-tRNA(Val) → 1274 H+ + 1274 phosphate + 637 ADP + 637 GDP + 10 tRNA(Ala) + 10 tRNA(Arg) + 10 tRNA(Asn) + 8 tRNA(Asp) + 4 tRNA(Cys) + 9 tRNA(Gln) + 15 tRNA(Glu) + 19 tRNA(Gly) + 7 tRNA(His) + 33 tRNA(Ile) + 39 tRNA(Leu) + 12 tRNA(Lys) + 11 tRNA(Met) + 19 tRNA(Phe) + 14 tRNA(Pro) + 19 tRNA(Ser) + 21 tRNA(Thr) + 15 tRNA(Trp) + 21 tRNA(Tyr) + 22 tRNA(Val) + YPL087W_peptide in the cytoplasm. r_YPL087W_peptide_translation, no gene assigned.
- 1374 H2O + 687 ATP + 687 GTP + 17 Ala-tRNA(Ala) + 19 Arg-tRNA(Arg) + 14 Asn-tRNA(Asn) + 18 Asp-tRNA(Asp) + 4 Cys-tRNA(Cys) + 12 Gln-tRNA(Gln) + 29 Glu-tRNA(Glu) + 16 Gly-tRNA(Gly) + 11 His-tRNA(His) + 27 Ile-tRNA(Ile) + 35 Leu-tRNA(Leu) + 27 Lys-tRNA(Lys) + 11 Met-tRNA(Met) + 13 Phe-tRNA(Phe) + 11 Pro-tRNA(Pro) + 22 Ser-tRNA(Ser) + 18 Thr-tRNA(Thr) + 5 Trp-tRNA(Trp) + 14 Tyr-tRNA(Tyr) + 20 Val-tRNA(Val) → 1374 H+ + 1374 phosphate + 687 ADP + 687 GDP + 17 tRNA(Ala) + 19 tRNA(Arg) + 14 tRNA(Asn) + 18 tRNA(Asp) + 4 tRNA(Cys) + 12 tRNA(Gln) + 29 tRNA(Glu) + 16 tRNA(Gly) + 11 tRNA(His) + 27 tRNA(Ile) + 35 tRNA(Leu) + 27 tRNA(Lys) + 11 tRNA(Met) + 13 tRNA(Phe) + 11 tRNA(Pro) + 22 tRNA(Ser) + 18 tRNA(Thr) + 5 tRNA(Trp) + 14 tRNA(Tyr) + 20 tRNA(Val) + YPL088W_peptide in the cytoplasm. r_YPL088W_peptide_translation, no gene assigned.
- 1938 H2O + 969 ATP + 969 GTP + 33 Ala-tRNA(Ala) + 18 Arg-tRNA(Arg) + 28 Asn-tRNA(Asn) + 24 Asp-tRNA(Asp) + 5 Cys-tRNA(Cys) + 11 Gln-tRNA(Gln) + 35 Glu-tRNA(Glu) + 43 Gly-tRNA(Gly) + 15 His-tRNA(His) + 32 Ile-tRNA(Ile) + 34 Leu-tRNA(Leu) + 42 Lys-tRNA(Lys) + 10 Met-tRNA(Met) + 17 Phe-tRNA(Phe) + 14 Pro-tRNA(Pro) + 29 Ser-tRNA(Ser) + 26 Thr-tRNA(Thr) + 4 Trp-tRNA(Trp) + 19 Tyr-tRNA(Tyr) + 45 Val-tRNA(Val) → 1938 H+ + 1938 phosphate + 969 ADP + 969 GDP + 33 tRNA(Ala) + 18 tRNA(Arg) + 28 tRNA(Asn) + 24 tRNA(Asp) + 5 tRNA(Cys) + 11 tRNA(Gln) + 35 tRNA(Glu) + 43 tRNA(Gly) + 15 tRNA(His) + 32 tRNA(Ile) + 34 tRNA(Leu) + 42 tRNA(Lys) + 10 tRNA(Met) + 17 tRNA(Phe) + 14 tRNA(Pro) + 29 tRNA(Ser) + 26 tRNA(Thr) + 4 tRNA(Trp) + 19 tRNA(Tyr) + 45 tRNA(Val) + YPL091W_peptide in the cytoplasm. r_YPL091W_peptide_translation, no gene assigned.
- 1838 H2O + 919 ATP + 919 GTP + 28 Ala-tRNA(Ala) + 12 Arg-tRNA(Arg) + 23 Asn-tRNA(Asn) + 8 Asp-tRNA(Asp) + 10 Cys-tRNA(Cys) + 9 Gln-tRNA(Gln) + 18 Glu-tRNA(Glu) + 25 Gly-tRNA(Gly) + 8 His-tRNA(His) + 42 Ile-tRNA(Ile) + 52 Leu-tRNA(Leu) + 21 Lys-tRNA(Lys) + 22 Met-tRNA(Met) + 33 Phe-tRNA(Phe) + 16 Pro-tRNA(Pro) + 32 Ser-tRNA(Ser) + 27 Thr-tRNA(Thr) + 12 Trp-tRNA(Trp) + 28 Tyr-tRNA(Tyr) + 33 Val-tRNA(Val) → 1838 H+ + 1838 phosphate + 919 ADP + 919 GDP + 28 tRNA(Ala) + 12 tRNA(Arg) + 23 tRNA(Asn) + 8 tRNA(Asp) + 10 tRNA(Cys) + 9 tRNA(Gln) + 18 tRNA(Glu) + 25 tRNA(Gly) + 8 tRNA(His) + 42 tRNA(Ile) + 52 tRNA(Leu) + 21 tRNA(Lys) + 22 tRNA(Met) + 33 tRNA(Phe) + 16 tRNA(Pro) + 32 tRNA(Ser) + 27 tRNA(Thr) + 12 tRNA(Trp) + 28 tRNA(Tyr) + 33 tRNA(Val) + YPL092W_peptide in the cytoplasm. r_YPL092W_peptide_translation, no gene assigned.
- 278 H2O + 139 ATP + 139 GTP + 5 Ala-tRNA(Ala) + 3 Arg-tRNA(Arg) + 2 Asn-tRNA(Asn) + 4 Asp-tRNA(Asp) + 3 Cys-tRNA(Cys) + Gln-tRNA(Gln) + 2 Glu-tRNA(Glu) + 2 Gly-tRNA(Gly) + His-tRNA(His) + 2 Ile-tRNA(Ile) + 13 Leu-tRNA(Leu) + Lys-tRNA(Lys) + 3 Met-tRNA(Met) + 5 Phe-tRNA(Phe) + 2 Pro-tRNA(Pro) + 6 Ser-tRNA(Ser) + 3 Thr-tRNA(Thr) + 5 Trp-tRNA(Trp) + 3 Tyr-tRNA(Tyr) + 3 Val-tRNA(Val) → 278 H+ + 278 phosphate + 139 ADP + 139 GDP + 5 tRNA(Ala) + 3 tRNA(Arg) + 2 tRNA(Asn) + 4 tRNA(Asp) + 3 tRNA(Cys) + tRNA(Gln) + 2 tRNA(Glu) + 2 tRNA(Gly) + tRNA(His) + 2 tRNA(Ile) + 13 tRNA(Leu) + tRNA(Lys) + 3 tRNA(Met) + 5 tRNA(Phe) + 2 tRNA(Pro) + 6 tRNA(Ser) + 3 tRNA(Thr) + 5 tRNA(Trp) + 3 tRNA(Tyr) + 3 tRNA(Val) + YPL096C_A_peptide in the cytoplasm. r_YPL096C_A_peptide_translation, no gene assigned.
- 1974 H2O + 987 ATP + 987 GTP + 23 Ala-tRNA(Ala) + 28 Arg-tRNA(Arg) + 29 Asn-tRNA(Asn) + 29 Asp-tRNA(Asp) + 7 Cys-tRNA(Cys) + 22 Gln-tRNA(Gln) + 20 Glu-tRNA(Glu) + 34 Gly-tRNA(Gly) + 8 His-tRNA(His) + 35 Ile-tRNA(Ile) + 55 Leu-tRNA(Leu) + 34 Lys-tRNA(Lys) + 8 Met-tRNA(Met) + 22 Phe-tRNA(Phe) + 16 Pro-tRNA(Pro) + 43 Ser-tRNA(Ser) + 25 Thr-tRNA(Thr) + 3 Trp-tRNA(Trp) + 19 Tyr-tRNA(Tyr) + 33 Val-tRNA(Val) → 1974 H+ + 1974 phosphate + 987 ADP + 987 GDP + 23 tRNA(Ala) + 28 tRNA(Arg) + 29 tRNA(Asn) + 29 tRNA(Asp) + 7 tRNA(Cys) + 22 tRNA(Gln) + 20 tRNA(Glu) + 34 tRNA(Gly) + 8 tRNA(His) + 35 tRNA(Ile) + 55 tRNA(Leu) + 34 tRNA(Lys) + 8 tRNA(Met) + 22 tRNA(Phe) + 16 tRNA(Pro) + 43 tRNA(Ser) + 25 tRNA(Thr) + 3 tRNA(Trp) + 19 tRNA(Tyr) + 33 tRNA(Val) + YPL097W_peptide in the cytoplasm. r_YPL097W_peptide_translation, no gene assigned.
- 2638 H2O + 1319 ATP + 1319 GTP + 35 Ala-tRNA(Ala) + 34 Arg-tRNA(Arg) + 37 Asn-tRNA(Asn) + 39 Asp-tRNA(Asp) + 8 Cys-tRNA(Cys) + 23 Gln-tRNA(Gln) + 46 Glu-tRNA(Glu) + 32 Gly-tRNA(Gly) + 12 His-tRNA(His) + 43 Ile-tRNA(Ile) + 62 Leu-tRNA(Leu) + 61 Lys-tRNA(Lys) + 16 Met-tRNA(Met) + 39 Phe-tRNA(Phe) + 34 Pro-tRNA(Pro) + 45 Ser-tRNA(Ser) + 30 Thr-tRNA(Thr) + 5 Trp-tRNA(Trp) + 22 Tyr-tRNA(Tyr) + 36 Val-tRNA(Val) → 2638 H+ + 2638 phosphate + 1319 ADP + 1319 GDP + 35 tRNA(Ala) + 34 tRNA(Arg) + 37 tRNA(Asn) + 39 tRNA(Asp) + 8 tRNA(Cys) + 23 tRNA(Gln) + 46 tRNA(Glu) + 32 tRNA(Gly) + 12 tRNA(His) + 43 tRNA(Ile) + 62 tRNA(Leu) + 61 tRNA(Lys) + 16 tRNA(Met) + 39 tRNA(Phe) + 34 tRNA(Pro) + 45 tRNA(Ser) + 30 tRNA(Thr) + 5 tRNA(Trp) + 22 tRNA(Tyr) + 36 tRNA(Val) + YPL104W_peptide in the cytoplasm. r_YPL104W_peptide_translation, no gene assigned.
- 4898 H2O + 2449 ATP + 2449 GTP + 74 Ala-tRNA(Ala) + 55 Arg-tRNA(Arg) + 88 Asn-tRNA(Asn) + 73 Asp-tRNA(Asp) + 14 Cys-tRNA(Cys) + 35 Gln-tRNA(Gln) + 82 Glu-tRNA(Glu) + 58 Gly-tRNA(Gly) + 37 His-tRNA(His) + 88 Ile-tRNA(Ile) + 136 Leu-tRNA(Leu) + 87 Lys-tRNA(Lys) + 24 Met-tRNA(Met) + 47 Phe-tRNA(Phe) + 44 Pro-tRNA(Pro) + 102 Ser-tRNA(Ser) + 64 Thr-tRNA(Thr) + 13 Trp-tRNA(Trp) + 33 Tyr-tRNA(Tyr) + 70 Val-tRNA(Val) → 4898 H+ + 4898 phosphate + 2449 ADP + 2449 GDP + 74 tRNA(Ala) + 55 tRNA(Arg) + 88 tRNA(Asn) + 73 tRNA(Asp) + 14 tRNA(Cys) + 35 tRNA(Gln) + 82 tRNA(Glu) + 58 tRNA(Gly) + 37 tRNA(His) + 88 tRNA(Ile) + 136 tRNA(Leu) + 87 tRNA(Lys) + 24 tRNA(Met) + 47 tRNA(Phe) + 44 tRNA(Pro) + 102 tRNA(Ser) + 64 tRNA(Thr) + 13 tRNA(Trp) + 33 tRNA(Tyr) + 70 tRNA(Val) + YPL110C_peptide in the cytoplasm. r_YPL110C_peptide_translation, no gene assigned.
- 1338 H2O + 669 ATP + 669 GTP + 26 Ala-tRNA(Ala) + 8 Arg-tRNA(Arg) + 13 Asn-tRNA(Asn) + 21 Asp-tRNA(Asp) + 6 Cys-tRNA(Cys) + 4 Gln-tRNA(Gln) + 20 Glu-tRNA(Glu) + 35 Gly-tRNA(Gly) + 10 His-tRNA(His) + 21 Ile-tRNA(Ile) + 35 Leu-tRNA(Leu) + 22 Lys-tRNA(Lys) + 11 Met-tRNA(Met) + 6 Phe-tRNA(Phe) + 18 Pro-tRNA(Pro) + 22 Ser-tRNA(Ser) + 16 Thr-tRNA(Thr) + 3 Trp-tRNA(Trp) + 11 Tyr-tRNA(Tyr) + 26 Val-tRNA(Val) → 1338 H+ + 1338 phosphate + 669 ADP + 669 GDP + 26 tRNA(Ala) + 8 tRNA(Arg) + 13 tRNA(Asn) + 21 tRNA(Asp) + 6 tRNA(Cys) + 4 tRNA(Gln) + 20 tRNA(Glu) + 35 tRNA(Gly) + 10 tRNA(His) + 21 tRNA(Ile) + 35 tRNA(Leu) + 22 tRNA(Lys) + 11 tRNA(Met) + 6 tRNA(Phe) + 18 tRNA(Pro) + 22 tRNA(Ser) + 16 tRNA(Thr) + 3 tRNA(Trp) + 11 tRNA(Tyr) + 26 tRNA(Val) + YPL111W_peptide in the cytoplasm. r_YPL111W_peptide_translation, no gene assigned.
- 1158 H2O + 579 ATP + 579 GTP + 13 Ala-tRNA(Ala) + 10 Arg-tRNA(Arg) + 22 Asn-tRNA(Asn) + 21 Asp-tRNA(Asp) + 7 Cys-tRNA(Cys) + 10 Gln-tRNA(Gln) + 28 Glu-tRNA(Glu) + 13 Gly-tRNA(Gly) + 10 His-tRNA(His) + 20 Ile-tRNA(Ile) + 26 Leu-tRNA(Leu) + 19 Lys-tRNA(Lys) + 8 Met-tRNA(Met) + 14 Phe-tRNA(Phe) + 14 Pro-tRNA(Pro) + 14 Ser-tRNA(Ser) + 16 Thr-tRNA(Thr) + 7 Trp-tRNA(Trp) + 6 Tyr-tRNA(Tyr) + 11 Val-tRNA(Val) → 1158 H+ + 1158 phosphate + 579 ADP + 579 GDP + 13 tRNA(Ala) + 10 tRNA(Arg) + 22 tRNA(Asn) + 21 tRNA(Asp) + 7 tRNA(Cys) + 10 tRNA(Gln) + 28 tRNA(Glu) + 13 tRNA(Gly) + 10 tRNA(His) + 20 tRNA(Ile) + 26 tRNA(Leu) + 19 tRNA(Lys) + 8 tRNA(Met) + 14 tRNA(Phe) + 14 tRNA(Pro) + 14 tRNA(Ser) + 16 tRNA(Thr) + 7 tRNA(Trp) + 6 tRNA(Tyr) + 11 tRNA(Val) + YPL117C_peptide in the cytoplasm. r_YPL117C_peptide_translation, no gene assigned.
- 1206 H2O + 603 ATP + 603 GTP + 32 Ala-tRNA(Ala) + 22 Arg-tRNA(Arg) + 10 Asn-tRNA(Asn) + 20 Asp-tRNA(Asp) + 5 Cys-tRNA(Cys) + 9 Gln-tRNA(Gln) + 17 Glu-tRNA(Glu) + 11 Gly-tRNA(Gly) + 4 His-tRNA(His) + 24 Ile-tRNA(Ile) + 22 Leu-tRNA(Leu) + 20 Lys-tRNA(Lys) + 6 Met-tRNA(Met) + 20 Phe-tRNA(Phe) + 16 Pro-tRNA(Pro) + 20 Ser-tRNA(Ser) + 14 Thr-tRNA(Thr) + 2 Trp-tRNA(Trp) + 11 Tyr-tRNA(Tyr) + 16 Val-tRNA(Val) → 1206 H+ + 1206 phosphate + 603 ADP + 603 GDP + 32 tRNA(Ala) + 22 tRNA(Arg) + 10 tRNA(Asn) + 20 tRNA(Asp) + 5 tRNA(Cys) + 9 tRNA(Gln) + 17 tRNA(Glu) + 11 tRNA(Gly) + 4 tRNA(His) + 24 tRNA(Ile) + 22 tRNA(Leu) + 20 tRNA(Lys) + 6 tRNA(Met) + 20 tRNA(Phe) + 16 tRNA(Pro) + 20 tRNA(Ser) + 14 tRNA(Thr) + 2 tRNA(Trp) + 11 tRNA(Tyr) + 16 tRNA(Val) + YPL132W_peptide in the cytoplasm. r_YPL132W_peptide_translation, no gene assigned.
- 1246 H2O + 623 ATP + 623 GTP + 25 Ala-tRNA(Ala) + 13 Arg-tRNA(Arg) + 11 Asn-tRNA(Asn) + 9 Asp-tRNA(Asp) + 2 Cys-tRNA(Cys) + 10 Gln-tRNA(Gln) + 12 Glu-tRNA(Glu) + 26 Gly-tRNA(Gly) + 4 His-tRNA(His) + 19 Ile-tRNA(Ile) + 28 Leu-tRNA(Leu) + 27 Lys-tRNA(Lys) + 9 Met-tRNA(Met) + 19 Phe-tRNA(Phe) + 16 Pro-tRNA(Pro) + 16 Ser-tRNA(Ser) + 20 Thr-tRNA(Thr) + 3 Trp-tRNA(Trp) + 11 Tyr-tRNA(Tyr) + 31 Val-tRNA(Val) → 1246 H+ + 1246 phosphate + 623 ADP + 623 GDP + 25 tRNA(Ala) + 13 tRNA(Arg) + 11 tRNA(Asn) + 9 tRNA(Asp) + 2 tRNA(Cys) + 10 tRNA(Gln) + 12 tRNA(Glu) + 26 tRNA(Gly) + 4 tRNA(His) + 19 tRNA(Ile) + 28 tRNA(Leu) + 27 tRNA(Lys) + 9 tRNA(Met) + 19 tRNA(Phe) + 16 tRNA(Pro) + 16 tRNA(Ser) + 20 tRNA(Thr) + 3 tRNA(Trp) + 11 tRNA(Tyr) + 31 tRNA(Val) + YPL134C_peptide in the cytoplasm. r_YPL134C_peptide_translation, no gene assigned.
- 666 H2O + 333 ATP + 333 GTP + 16 Ala-tRNA(Ala) + 8 Arg-tRNA(Arg) + 6 Asn-tRNA(Asn) + 8 Asp-tRNA(Asp) + 3 Cys-tRNA(Cys) + 2 Gln-tRNA(Gln) + 6 Glu-tRNA(Glu) + 10 Gly-tRNA(Gly) + 4 His-tRNA(His) + 11 Ile-tRNA(Ile) + 15 Leu-tRNA(Leu) + 15 Lys-tRNA(Lys) + 9 Met-tRNA(Met) + 3 Phe-tRNA(Phe) + 10 Pro-tRNA(Pro) + 12 Ser-tRNA(Ser) + 11 Thr-tRNA(Thr) + 4 Tyr-tRNA(Tyr) + 13 Val-tRNA(Val) → 666 H+ + 666 phosphate + 333 ADP + 333 GDP + 16 tRNA(Ala) + 8 tRNA(Arg) + 6 tRNA(Asn) + 8 tRNA(Asp) + 3 tRNA(Cys) + 2 tRNA(Gln) + 6 tRNA(Glu) + 10 tRNA(Gly) + 4 tRNA(His) + 11 tRNA(Ile) + 15 tRNA(Leu) + 15 tRNA(Lys) + 9 tRNA(Met) + 3 tRNA(Phe) + 10 tRNA(Pro) + 12 tRNA(Ser) + 11 tRNA(Thr) + 4 tRNA(Tyr) + 13 tRNA(Val) + YPL135W_peptide in the cytoplasm. r_YPL135W_peptide_translation, no gene assigned.
- 3486 H2O + 1743 ATP + 1743 GTP + 43 Ala-tRNA(Ala) + 54 Arg-tRNA(Arg) + 54 Asn-tRNA(Asn) + 49 Asp-tRNA(Asp) + 6 Cys-tRNA(Cys) + 25 Gln-tRNA(Gln) + 39 Glu-tRNA(Glu) + 43 Gly-tRNA(Gly) + 14 His-tRNA(His) + 77 Ile-tRNA(Ile) + 107 Leu-tRNA(Leu) + 65 Lys-tRNA(Lys) + 20 Met-tRNA(Met) + 49 Phe-tRNA(Phe) + 29 Pro-tRNA(Pro) + 63 Ser-tRNA(Ser) + 41 Thr-tRNA(Thr) + 9 Trp-tRNA(Trp) + 34 Tyr-tRNA(Tyr) + 50 Val-tRNA(Val) → 3486 H+ + 3486 phosphate + 1743 ADP + 1743 GDP + 43 tRNA(Ala) + 54 tRNA(Arg) + 54 tRNA(Asn) + 49 tRNA(Asp) + 6 tRNA(Cys) + 25 tRNA(Gln) + 39 tRNA(Glu) + 43 tRNA(Gly) + 14 tRNA(His) + 77 tRNA(Ile) + 107 tRNA(Leu) + 65 tRNA(Lys) + 20 tRNA(Met) + 49 tRNA(Phe) + 29 tRNA(Pro) + 63 tRNA(Ser) + 41 tRNA(Thr) + 9 tRNA(Trp) + 34 tRNA(Tyr) + 50 tRNA(Val) + YPL147W_peptide in the cytoplasm. r_YPL147W_peptide_translation, no gene assigned.
- 698 H2O + 349 ATP + 349 GTP + 9 Ala-tRNA(Ala) + 8 Arg-tRNA(Arg) + 6 Asn-tRNA(Asn) + 8 Asp-tRNA(Asp) + 6 Cys-tRNA(Cys) + 5 Gln-tRNA(Gln) + 11 Glu-tRNA(Glu) + 8 Gly-tRNA(Gly) + 7 His-tRNA(His) + 8 Ile-tRNA(Ile) + 20 Leu-tRNA(Leu) + 15 Lys-tRNA(Lys) + 5 Met-tRNA(Met) + 10 Phe-tRNA(Phe) + 8 Pro-tRNA(Pro) + 12 Ser-tRNA(Ser) + 8 Thr-tRNA(Thr) + Trp-tRNA(Trp) + 9 Tyr-tRNA(Tyr) + 10 Val-tRNA(Val) → 698 H+ + 698 phosphate + 349 ADP + 349 GDP + 9 tRNA(Ala) + 8 tRNA(Arg) + 6 tRNA(Asn) + 8 tRNA(Asp) + 6 tRNA(Cys) + 5 tRNA(Gln) + 11 tRNA(Glu) + 8 tRNA(Gly) + 7 tRNA(His) + 8 tRNA(Ile) + 20 tRNA(Leu) + 15 tRNA(Lys) + 5 tRNA(Met) + 10 tRNA(Phe) + 8 tRNA(Pro) + 12 tRNA(Ser) + 8 tRNA(Thr) + tRNA(Trp) + 9 tRNA(Tyr) + 10 tRNA(Val) + YPL148C_peptide in the cytoplasm. r_YPL148C_peptide_translation, no gene assigned.
- 4366 H2O + 2183 ATP + 2183 GTP + 97 Ala-tRNA(Ala) + 41 Arg-tRNA(Arg) + 39 Asn-tRNA(Asn) + 64 Asp-tRNA(Asp) + 13 Cys-tRNA(Cys) + 37 Gln-tRNA(Gln) + 99 Glu-tRNA(Glu) + 60 Gly-tRNA(Gly) + 20 His-tRNA(His) + 74 Ile-tRNA(Ile) + 77 Leu-tRNA(Leu) + 100 Lys-tRNA(Lys) + 28 Met-tRNA(Met) + 59 Phe-tRNA(Phe) + 52 Pro-tRNA(Pro) + 56 Ser-tRNA(Ser) + 57 Thr-tRNA(Thr) + 13 Trp-tRNA(Trp) + 52 Tyr-tRNA(Tyr) + 53 Val-tRNA(Val) → 4366 H+ + 4366 phosphate + 2183 ADP + 2183 GDP + 97 tRNA(Ala) + 41 tRNA(Arg) + 39 tRNA(Asn) + 64 tRNA(Asp) + 13 tRNA(Cys) + 37 tRNA(Gln) + 99 tRNA(Glu) + 60 tRNA(Gly) + 20 tRNA(His) + 74 tRNA(Ile) + 77 tRNA(Leu) + 100 tRNA(Lys) + 28 tRNA(Met) + 59 tRNA(Phe) + 52 tRNA(Pro) + 56 tRNA(Ser) + 57 tRNA(Thr) + 13 tRNA(Trp) + 52 tRNA(Tyr) + 53 tRNA(Val) + YPL160W_peptide in the cytoplasm. r_YPL160W_peptide_translation, no gene assigned.
- 1854 H2O + 927 ATP + 927 GTP + 38 Ala-tRNA(Ala) + 24 Arg-tRNA(Arg) + 29 Asn-tRNA(Asn) + 12 Asp-tRNA(Asp) + 7 Cys-tRNA(Cys) + 15 Gln-tRNA(Gln) + 11 Glu-tRNA(Glu) + 29 Gly-tRNA(Gly) + 12 His-tRNA(His) + 31 Ile-tRNA(Ile) + 46 Leu-tRNA(Leu) + 27 Lys-tRNA(Lys) + 16 Met-tRNA(Met) + 21 Phe-tRNA(Phe) + 24 Pro-tRNA(Pro) + 32 Ser-tRNA(Ser) + 32 Thr-tRNA(Thr) + 12 Trp-tRNA(Trp) + 21 Tyr-tRNA(Tyr) + 24 Val-tRNA(Val) → 1854 H+ + 1854 phosphate + 927 ADP + 927 GDP + 38 tRNA(Ala) + 24 tRNA(Arg) + 29 tRNA(Asn) + 12 tRNA(Asp) + 7 tRNA(Cys) + 15 tRNA(Gln) + 11 tRNA(Glu) + 29 tRNA(Gly) + 12 tRNA(His) + 31 tRNA(Ile) + 46 tRNA(Leu) + 27 tRNA(Lys) + 16 tRNA(Met) + 21 tRNA(Phe) + 24 tRNA(Pro) + 32 tRNA(Ser) + 32 tRNA(Thr) + 12 tRNA(Trp) + 21 tRNA(Tyr) + 24 tRNA(Val) + YPL172C_peptide in the cytoplasm. r_YPL172C_peptide_translation, no gene assigned.
- 1814 H2O + 907 ATP + 907 GTP + 21 Ala-tRNA(Ala) + 21 Arg-tRNA(Arg) + 19 Asn-tRNA(Asn) + 26 Asp-tRNA(Asp) + 7 Cys-tRNA(Cys) + 13 Gln-tRNA(Gln) + 23 Glu-tRNA(Glu) + 23 Gly-tRNA(Gly) + 17 His-tRNA(His) + 39 Ile-tRNA(Ile) + 41 Leu-tRNA(Leu) + 26 Lys-tRNA(Lys) + 12 Met-tRNA(Met) + 23 Phe-tRNA(Phe) + 17 Pro-tRNA(Pro) + 32 Ser-tRNA(Ser) + 33 Thr-tRNA(Thr) + 6 Trp-tRNA(Trp) + 13 Tyr-tRNA(Tyr) + 41 Val-tRNA(Val) → 1814 H+ + 1814 phosphate + 907 ADP + 907 GDP + 21 tRNA(Ala) + 21 tRNA(Arg) + 19 tRNA(Asn) + 26 tRNA(Asp) + 7 tRNA(Cys) + 13 tRNA(Gln) + 23 tRNA(Glu) + 23 tRNA(Gly) + 17 tRNA(His) + 39 tRNA(Ile) + 41 tRNA(Leu) + 26 tRNA(Lys) + 12 tRNA(Met) + 23 tRNA(Phe) + 17 tRNA(Pro) + 32 tRNA(Ser) + 33 tRNA(Thr) + 6 tRNA(Trp) + 13 tRNA(Tyr) + 41 tRNA(Val) + YPL175W_peptide in the cytoplasm. r_YPL175W_peptide_translation, no gene assigned.
- 1662 H2O + 831 ATP + 831 GTP + 14 Ala-tRNA(Ala) + 19 Arg-tRNA(Arg) + 25 Asn-tRNA(Asn) + 23 Asp-tRNA(Asp) + 4 Cys-tRNA(Cys) + 14 Gln-tRNA(Gln) + 17 Glu-tRNA(Glu) + 23 Gly-tRNA(Gly) + 13 His-tRNA(His) + 29 Ile-tRNA(Ile) + 40 Leu-tRNA(Leu) + 28 Lys-tRNA(Lys) + 6 Met-tRNA(Met) + 19 Phe-tRNA(Phe) + 28 Pro-tRNA(Pro) + 40 Ser-tRNA(Ser) + 29 Thr-tRNA(Thr) + 4 Trp-tRNA(Trp) + 9 Tyr-tRNA(Tyr) + 31 Val-tRNA(Val) → 1662 H+ + 1662 phosphate + 831 ADP + 831 GDP + 14 tRNA(Ala) + 19 tRNA(Arg) + 25 tRNA(Asn) + 23 tRNA(Asp) + 4 tRNA(Cys) + 14 tRNA(Gln) + 17 tRNA(Glu) + 23 tRNA(Gly) + 13 tRNA(His) + 29 tRNA(Ile) + 40 tRNA(Leu) + 28 tRNA(Lys) + 6 tRNA(Met) + 19 tRNA(Phe) + 28 tRNA(Pro) + 40 tRNA(Ser) + 29 tRNA(Thr) + 4 tRNA(Trp) + 9 tRNA(Tyr) + 31 tRNA(Val) + YPL188W_peptide in the cytoplasm. r_YPL188W_peptide_translation, no gene assigned.
- 2442 H2O + 1221 ATP + 1221 GTP + 34 Ala-tRNA(Ala) + 33 Arg-tRNA(Arg) + 37 Asn-tRNA(Asn) + 18 Asp-tRNA(Asp) + 9 Cys-tRNA(Cys) + 15 Gln-tRNA(Gln) + 23 Glu-tRNA(Glu) + 26 Gly-tRNA(Gly) + 12 His-tRNA(His) + 55 Ile-tRNA(Ile) + 68 Leu-tRNA(Leu) + 33 Lys-tRNA(Lys) + 18 Met-tRNA(Met) + 55 Phe-tRNA(Phe) + 22 Pro-tRNA(Pro) + 47 Ser-tRNA(Ser) + 25 Thr-tRNA(Thr) + 18 Trp-tRNA(Trp) + 27 Tyr-tRNA(Tyr) + 35 Val-tRNA(Val) → 2442 H+ + 2442 phosphate + 1221 ADP + 1221 GDP + 34 tRNA(Ala) + 33 tRNA(Arg) + 37 tRNA(Asn) + 18 tRNA(Asp) + 9 tRNA(Cys) + 15 tRNA(Gln) + 23 tRNA(Glu) + 26 tRNA(Gly) + 12 tRNA(His) + 55 tRNA(Ile) + 68 tRNA(Leu) + 33 tRNA(Lys) + 18 tRNA(Met) + 55 tRNA(Phe) + 22 tRNA(Pro) + 47 tRNA(Ser) + 25 tRNA(Thr) + 18 tRNA(Trp) + 27 tRNA(Tyr) + 35 tRNA(Val) + YPL189W_peptide in the cytoplasm. r_YPL189W_peptide_translation, no gene assigned.
- 1290 H2O + 645 ATP + 645 GTP + 19 Ala-tRNA(Ala) + 12 Arg-tRNA(Arg) + 9 Asn-tRNA(Asn) + 20 Asp-tRNA(Asp) + 6 Cys-tRNA(Cys) + 4 Gln-tRNA(Gln) + 15 Glu-tRNA(Glu) + 15 Gly-tRNA(Gly) + 10 His-tRNA(His) + 26 Ile-tRNA(Ile) + 38 Leu-tRNA(Leu) + 29 Lys-tRNA(Lys) + 11 Met-tRNA(Met) + 18 Phe-tRNA(Phe) + 9 Pro-tRNA(Pro) + 16 Ser-tRNA(Ser) + 19 Thr-tRNA(Thr) + 11 Trp-tRNA(Trp) + 9 Tyr-tRNA(Tyr) + 26 Val-tRNA(Val) → 1290 H+ + 1290 phosphate + 645 ADP + 645 GDP + 19 tRNA(Ala) + 12 tRNA(Arg) + 9 tRNA(Asn) + 20 tRNA(Asp) + 6 tRNA(Cys) + 4 tRNA(Gln) + 15 tRNA(Glu) + 15 tRNA(Gly) + 10 tRNA(His) + 26 tRNA(Ile) + 38 tRNA(Leu) + 29 tRNA(Lys) + 11 tRNA(Met) + 18 tRNA(Phe) + 9 tRNA(Pro) + 16 tRNA(Ser) + 19 tRNA(Thr) + 11 tRNA(Trp) + 9 tRNA(Tyr) + 26 tRNA(Val) + YPL206C_peptide in the cytoplasm. r_YPL206C_peptide_translation, no gene assigned.
- 2182 H2O + 1091 ATP + 1091 GTP + 43 Ala-tRNA(Ala) + 27 Arg-tRNA(Arg) + 26 Asn-tRNA(Asn) + 36 Asp-tRNA(Asp) + 5 Cys-tRNA(Cys) + 20 Gln-tRNA(Gln) + 51 Glu-tRNA(Glu) + 30 Gly-tRNA(Gly) + 9 His-tRNA(His) + 36 Ile-tRNA(Ile) + 32 Leu-tRNA(Leu) + 63 Lys-tRNA(Lys) + 13 Met-tRNA(Met) + 26 Phe-tRNA(Phe) + 29 Pro-tRNA(Pro) + 33 Ser-tRNA(Ser) + 18 Thr-tRNA(Thr) + 4 Trp-tRNA(Trp) + 21 Tyr-tRNA(Tyr) + 23 Val-tRNA(Val) → 2182 H+ + 2182 phosphate + 1091 ADP + 1091 GDP + 43 tRNA(Ala) + 27 tRNA(Arg) + 26 tRNA(Asn) + 36 tRNA(Asp) + 5 tRNA(Cys) + 20 tRNA(Gln) + 51 tRNA(Glu) + 30 tRNA(Gly) + 9 tRNA(His) + 36 tRNA(Ile) + 32 tRNA(Leu) + 63 tRNA(Lys) + 13 tRNA(Met) + 26 tRNA(Phe) + 29 tRNA(Pro) + 33 tRNA(Ser) + 18 tRNA(Thr) + 4 tRNA(Trp) + 21 tRNA(Tyr) + 23 tRNA(Val) + YPL212C_peptide in the cytoplasm. r_YPL212C_peptide_translation, no gene assigned.
- 2166 H2O + 1083 ATP + 1083 GTP + 42 Ala-tRNA(Ala) + 16 Arg-tRNA(Arg) + 27 Asn-tRNA(Asn) + 28 Asp-tRNA(Asp) + 15 Cys-tRNA(Cys) + 17 Gln-tRNA(Gln) + 29 Glu-tRNA(Glu) + 44 Gly-tRNA(Gly) + 7 His-tRNA(His) + 38 Ile-tRNA(Ile) + 51 Leu-tRNA(Leu) + 34 Lys-tRNA(Lys) + 13 Met-tRNA(Met) + 17 Phe-tRNA(Phe) + 25 Pro-tRNA(Pro) + 41 Ser-tRNA(Ser) + 39 Thr-tRNA(Thr) + 4 Trp-tRNA(Trp) + 12 Tyr-tRNA(Tyr) + 42 Val-tRNA(Val) → 2166 H+ + 2166 phosphate + 1083 ADP + 1083 GDP + 42 tRNA(Ala) + 16 tRNA(Arg) + 27 tRNA(Asn) + 28 tRNA(Asp) + 15 tRNA(Cys) + 17 tRNA(Gln) + 29 tRNA(Glu) + 44 tRNA(Gly) + 7 tRNA(His) + 38 tRNA(Ile) + 51 tRNA(Leu) + 34 tRNA(Lys) + 13 tRNA(Met) + 17 tRNA(Phe) + 25 tRNA(Pro) + 41 tRNA(Ser) + 39 tRNA(Thr) + 4 tRNA(Trp) + 12 tRNA(Tyr) + 42 tRNA(Val) + YPL214C_peptide in the cytoplasm. r_YPL214C_peptide_translation, no gene assigned.
- 3178 H2O + 1589 ATP + 1589 GTP + 70 Ala-tRNA(Ala) + 29 Arg-tRNA(Arg) + 44 Asn-tRNA(Asn) + 33 Asp-tRNA(Asp) + 15 Cys-tRNA(Cys) + 26 Gln-tRNA(Gln) + 33 Glu-tRNA(Glu) + 37 Gly-tRNA(Gly) + 10 His-tRNA(His) + 56 Ile-tRNA(Ile) + 72 Leu-tRNA(Leu) + 42 Lys-tRNA(Lys) + 26 Met-tRNA(Met) + 50 Phe-tRNA(Phe) + 22 Pro-tRNA(Pro) + 74 Ser-tRNA(Ser) + 48 Thr-tRNA(Thr) + 14 Trp-tRNA(Trp) + 40 Tyr-tRNA(Tyr) + 53 Val-tRNA(Val) → 3178 H+ + 3178 phosphate + 1589 ADP + 1589 GDP + 70 tRNA(Ala) + 29 tRNA(Arg) + 44 tRNA(Asn) + 33 tRNA(Asp) + 15 tRNA(Cys) + 26 tRNA(Gln) + 33 tRNA(Glu) + 37 tRNA(Gly) + 10 tRNA(His) + 56 tRNA(Ile) + 72 tRNA(Leu) + 42 tRNA(Lys) + 26 tRNA(Met) + 50 tRNA(Phe) + 22 tRNA(Pro) + 74 tRNA(Ser) + 48 tRNA(Thr) + 14 tRNA(Trp) + 40 tRNA(Tyr) + 53 tRNA(Val) + YPL221W_peptide in the cytoplasm. r_YPL221W_peptide_translation, no gene assigned.
- 1342 H2O + 671 ATP + 671 GTP + 21 Ala-tRNA(Ala) + 20 Arg-tRNA(Arg) + 12 Asn-tRNA(Asn) + 18 Asp-tRNA(Asp) + 5 Cys-tRNA(Cys) + 8 Gln-tRNA(Gln) + 21 Glu-tRNA(Glu) + 18 Gly-tRNA(Gly) + 8 His-tRNA(His) + 37 Ile-tRNA(Ile) + 35 Leu-tRNA(Leu) + 25 Lys-tRNA(Lys) + 9 Met-tRNA(Met) + 19 Phe-tRNA(Phe) + 9 Pro-tRNA(Pro) + 20 Ser-tRNA(Ser) + 16 Thr-tRNA(Thr) + 3 Trp-tRNA(Trp) + 13 Tyr-tRNA(Tyr) + 18 Val-tRNA(Val) → 1342 H+ + 1342 phosphate + 671 ADP + 671 GDP + 21 tRNA(Ala) + 20 tRNA(Arg) + 12 tRNA(Asn) + 18 tRNA(Asp) + 5 tRNA(Cys) + 8 tRNA(Gln) + 21 tRNA(Glu) + 18 tRNA(Gly) + 8 tRNA(His) + 37 tRNA(Ile) + 35 tRNA(Leu) + 25 tRNA(Lys) + 9 tRNA(Met) + 19 tRNA(Phe) + 9 tRNA(Pro) + 20 tRNA(Ser) + 16 tRNA(Thr) + 3 tRNA(Trp) + 13 tRNA(Tyr) + 18 tRNA(Val) + YPL227C_peptide in the cytoplasm. r_YPL227C_peptide_translation, no gene assigned.
- 7554 H2O + 3777 ATP + 3777 GTP + 182 Ala-tRNA(Ala) + 66 Arg-tRNA(Arg) + 74 Asn-tRNA(Asn) + 95 Asp-tRNA(Asp) + 10 Cys-tRNA(Cys) + 73 Gln-tRNA(Gln) + 163 Glu-tRNA(Glu) + 139 Gly-tRNA(Gly) + 30 His-tRNA(His) + 114 Ile-tRNA(Ile) + 157 Leu-tRNA(Leu) + 143 Lys-tRNA(Lys) + 45 Met-tRNA(Met) + 68 Phe-tRNA(Phe) + 80 Pro-tRNA(Pro) + 139 Ser-tRNA(Ser) + 107 Thr-tRNA(Thr) + 19 Trp-tRNA(Trp) + 56 Tyr-tRNA(Tyr) + 128 Val-tRNA(Val) → 7554 H+ + 7554 phosphate + 3777 ADP + 3777 GDP + 182 tRNA(Ala) + 66 tRNA(Arg) + 74 tRNA(Asn) + 95 tRNA(Asp) + 10 tRNA(Cys) + 73 tRNA(Gln) + 163 tRNA(Glu) + 139 tRNA(Gly) + 30 tRNA(His) + 114 tRNA(Ile) + 157 tRNA(Leu) + 143 tRNA(Lys) + 45 tRNA(Met) + 68 tRNA(Phe) + 80 tRNA(Pro) + 139 tRNA(Ser) + 107 tRNA(Thr) + 19 tRNA(Trp) + 56 tRNA(Tyr) + 128 tRNA(Val) + YPL231W_peptide in the cytoplasm. r_YPL231W_peptide_translation, no gene assigned.